Pathway: Pantothenate and CoA biosynthesis - Massilia sp. NR 4-1
KEGG pathway mnr00770
Organism: Massilia sp. NR 4-1 (Prokaryotes > Bacteria > Betaproteobacteria > Massilia)
Projected from a reference pathway through KEGG orthologs, so not all of it need apply to this organism.
Class: Metabolism > Metabolism of cofactors and vitamins

## Coenzyme A biosynthesis, pantothenate => CoA (module M00120, complete in this genome)
(1) Pantothenate => D-4'-Phosphopantothenate. ATP + Pantothenate <=> ADP + D-4'-Phosphopantothenate (R03018, EC 2.7.1.33). Catalysed by type III pantothenate kinase: ACZ75_14975.
(2) D-4'-Phosphopantothenate => (R)-4'-Phosphopantothenoyl-L-cysteine. CTP + D-4'-Phosphopantothenate + L-Cysteine <=> CMP + Diphosphate + (R)-4'-Phosphopantothenoyl-L-cysteine (R04231, EC 6.3.2.5). Catalysed by phosphopantothenoylcysteine decarboxylase / phosphopantothenate---cysteine ligase: ACZ75_24915.
(3) (R)-4'-Phosphopantothenoyl-L-cysteine => Pantetheine 4'-phosphate. (R)-4'-Phosphopantothenoyl-L-cysteine <=> Pantetheine 4'-phosphate + CO2 (R03269, EC 4.1.1.36). Catalysed by phosphopantothenoylcysteine decarboxylase / phosphopantothenate---cysteine ligase: ACZ75_24915.
(4) Pantetheine 4'-phosphate <=> Dephospho-CoA. ATP + Pantetheine 4'-phosphate <=> Diphosphate + Dephospho-CoA (R03035, EC 2.7.7.3). Catalysed by pantetheine-phosphate adenylyltransferase: ACZ75_19040.
(5) Dephospho-CoA => CoA. ATP + Dephospho-CoA <=> ADP + CoA (R00130, EC 2.7.1.24). Catalysed by dephospho-CoA kinase: ACZ75_13915.

## Pyrimidine degradation, uracil => beta-alanine, thymine => 3-aminoisobutanoate (module M00046, complete in this genome)
(1) Uracil <=> 5,6-Dihydrouracil. 5,6-Dihydrouracil + NAD+ <=> Uracil + NADH + H+ (R00977, EC 1.3.1.1). Catalysed by dihydropyrimidine dehydrogenase (NAD+) subunit PreT: ACZ75_13650; dihydropyrimidine dehydrogenase (NAD+) subunit PreA: ACZ75_13645.
(2) 5,6-Dihydrouracil => 3-Ureidopropionate. 5,6-Dihydrouracil + H2O <=> 3-Ureidopropionate (R02269, EC 3.5.2.2). Catalysed by dihydropyrimidinase: ACZ75_13635.
(3) 3-Ureidopropionate => beta-Alanine. 3-Ureidopropionate + H2O <=> beta-Alanine + CO2 + Ammonia (R00905, EC 3.5.1.6). Catalysed by beta-ureidopropionase / N-carbamoyl-L-amino-acid hydrolase: ACZ75_13615, ACZ75_13630.
(4) New starting compound: Thymine => (R)-5,6-Dihydrothymine. (R)-5,6-Dihydrothymine + NAD+ <=> Thymine + NADH + H+ (R11026, EC 1.3.1.1). Catalysed by dihydropyrimidine dehydrogenase (NAD+) subunit PreT: ACZ75_13650; dihydropyrimidine dehydrogenase (NAD+) subunit PreA: ACZ75_13645.
(5) (R)-5,6-Dihydrothymine => (R)-3-Ureidoisobutyrate. (R)-5,6-Dihydrothymine + H2O <=> (R)-3-Ureidoisobutyrate (R03055, EC 3.5.2.2). Catalysed by dihydropyrimidinase: ACZ75_13635.
(6) (R)-3-Ureidoisobutyrate => (R)-3-Amino-2-methylpropanoate. (R)-3-Ureidoisobutyrate + H2O <=> (R)-3-Amino-2-methylpropanoate + CO2 + Ammonia (R04666, EC 3.5.1.6). Catalysed by beta-ureidopropionase / N-carbamoyl-L-amino-acid hydrolase: ACZ75_13615, ACZ75_13630.

## Pantothenate biosynthesis, valine/L-aspartate => pantothenate (module M00119, partly present)
(1) L-Valine <=> 3-Methyl-2-oxobutanoic acid. L-Valine + 2-Oxoglutarate <=> 3-Methyl-2-oxobutanoic acid + L-Glutamate (R01214, EC 2.6.1.42). Catalysed by branched-chain amino acid aminotransferase: ACZ75_10270.
(2) 3-Methyl-2-oxobutanoic acid => 2-Dehydropantoate. 5,10-Methylenetetrahydrofolate + 3-Methyl-2-oxobutanoic acid + H2O <=> Tetrahydrofolate + 2-Dehydropantoate (R01226, EC 2.1.2.11). Catalysed by 3-methyl-2-oxobutanoate hydroxymethyltransferase: panB (ACZ75_21905).
(3) 2-Dehydropantoate <=> (R)-Pantoate. (R)-Pantoate + NADP+ <=> 2-Dehydropantoate + NADPH + H+ (R02472, EC 1.1.1.169). Catalysed by 2-dehydropantoate 2-reductase: ACZ75_09850.
(4) New starting compound: L-Aspartate => beta-Alanine. Reaction R00489. No gene is listed for this step.
(5) (R)-Pantoate + beta-Alanine => Pantothenate. ATP + (R)-Pantoate + beta-Alanine <=> AMP + Diphosphate + Pantothenate (R02473, EC 6.3.2.1). Catalysed by pantoate--beta-alanine ligase: ACZ75_01375.

## Further reactions
3-Aminopropanal => beta-Alanine. 3-Aminopropanal + NAD+ + H2O <=> beta-Alanine + NADH + H+ (R00904, EC 1.2.1.3). Catalysed by aldehyde dehydrogenase (NAD+): ACZ75_13735.
CoA + Apo-[acyl-carrier protein] => Acyl-carrier protein + Adenosine 3',5'-bisphosphate. CoA + Apo-[acyl-carrier protein] <=> Adenosine 3',5'-bisphosphate + Acyl-carrier protein (R01625, EC 2.7.8.7, 2.7.8.-). Catalysed by holo-[acyl-carrier protein] synthase: ACZ75_01755; 4'-phosphopantetheinyl transferase: ACZ75_26440, ACZ75_04855.
Acyl-carrier protein => Pantetheine 4'-phosphate + Apo-[acyl-carrier protein]. Acyl-carrier protein + H2O <=> Pantetheine 4'-phosphate + Apo-[acyl-carrier protein] (R01623, EC 3.1.4.14). Catalysed by acyl carrier protein phosphodiesterase: ACZ75_19975.
Pyruvate => (S)-2-Acetolactate. (S)-2-Acetolactate + CO2 <=> 2 Pyruvate (R00226, EC 2.2.1.6). Catalysed by acetolactate synthase I/II/III large subunit: ACZ75_00430, ACZ75_04520, ACZ75_14095; acetolactate synthase I/III small subunit: ACZ75_00435.
(S)-2-Acetolactate => (R)-2,3-Dihydroxy-3-methylbutanoate. (R)-2,3-Dihydroxy-3-methylbutanoate + NADP+ <=> (S)-2-Acetolactate + NADPH + H+ (R04439, EC 1.1.1.86). Catalysed by ketol-acid reductoisomerase: ACZ75_00440.
(R)-2,3-Dihydroxy-3-methylbutanoate => 3-Methyl-2-oxobutanoic acid. (R)-2,3-Dihydroxy-3-methylbutanoate <=> 3-Methyl-2-oxobutanoic acid + H2O (R04441, EC 4.2.1.9). Catalysed by dihydroxy-acid dehydratase: ACZ75_24460.
Pantetheine => Pantetheine 4'-phosphate. ATP + Pantetheine <=> ADP + Pantetheine 4'-phosphate (R02971, EC 2.7.1.33). Catalysed by type III pantothenate kinase: ACZ75_14975.
N-((R)-Pantothenoyl)-L-cysteine => (R)-4'-Phosphopantothenoyl-L-cysteine. ATP + N-((R)-Pantothenoyl)-L-cysteine <=> ADP + (R)-4'-Phosphopantothenoyl-L-cysteine (R04391, EC 2.7.1.33). Catalysed by type III pantothenate kinase: ACZ75_14975.

## Modules complete in this genome
Valine/isoleucine biosynthesis, pyruvate => valine / 2-oxobutanoate => isoleucine (M00019)
Pyrimidine degradation, uracil => beta-alanine, thymine => 3-aminoisobutanoate (M00046)
Coenzyme A biosynthesis, pantothenate => CoA (M00120)
